Reactions with no subsystem in Shewanella woodyi ATCC 51908 (part 1 of 4)
Subsystem of Shewanella_woodyi_ATCC_51908_SEED_model (yw595/SEED), a genome-scale metabolic model of Shewanella woodyi ATCC 51908. It holds 619 reactions and 332 genes.

- ATP + CoA + H+ + fa11 => PPi + AMP + fa11coa in the cytosol. FACOAL170(ISO) (EC 6.2.1.3), encoded by (peg.2090) or (peg.2296) or (peg.2382) or (peg.2909) or (peg.3123) or (peg.3944) or (peg.3985) or (peg.4529) or (peg.4801).
- fa11coa + 1-isoheptadecanoyl-sn-glycerol 3-phosphate => CoA + 1,2-diisoheptadecanoyl-sn-glycerol 3-phosphate in the cytosol. isoheptadecanoyl-1-acylglycerol-3-phosphate O-acyltransferase (EC 2.3.1.51), encoded by peg.4276.
- ATP + 1,2-Diisoheptadecanoyl-sn-glycerol <=> ADP + 1,2-diisoheptadecanoyl-sn-glycerol 3-phosphate in the cytosol. isoheptadecanoyl-Diacylglycerol kinase (EC 2.7.1.107), encoded by peg.1969.
- CTP + 1,2-diisoheptadecanoyl-sn-glycerol 3-phosphate <=> PPi + CDP-1,2-diisoheptadecanoylglycerol in the cytosol. isoheptadecanoyl-phosphatidate cytidylyltransferase (EC 2.7.7.41), encoded by peg.3241.
- Glycerol-3-phosphate + CDP-1,2-diisoheptadecanoylglycerol <=> CMP + Diisoheptadecanoylphosphatidylglycerophosphate in the cytosol. isoheptadecanoyl-CDPdiacylglycerol:sn-glycerol-3-phosphate 3-phosphatidyltransferase (EC 2.7.8.5), encoded by peg.2132.
- H2O + Diisoheptadecanoylphosphatidylglycerophosphate => Phosphate + H+ + Diisoheptadecanoylphosphatidylglycerol in the cytosol. isoheptadecanoyl-Phosphatidylglycerophosphate phosphohydrolase (EC 3.1.3.27), encoded by peg.1377.
- 2 Diisoheptadecanoylphosphatidylglycerol <=> Glycerol + Isoheptadecanoylcardiolipin (B. subtilis) in the cytosol. isoheptadecanoyl-cardiolipin synthase, encoded by peg.2264.
- 2 Diisohexadecanoylphosphatidylglycerol <=> Glycerol + Isohexadecanoylcardiolipin (B. subtilis) in the cytosol. isohexadecanoyl-cardiolipin synthase, encoded by peg.2264.
- 2 Diisopentadecanoylphosphatidylglycerol <=> Glycerol + Isopentadecanoylcardiolipin (B. subtilis) in the cytosol. isopentadecanoyl-cardiolipin synthase, encoded by peg.2264.
- 2 Diisotetradecanoylphosphatidylglycerol <=> Glycerol + Isotetradecanoylcardiolipin (B. subtilis) in the cytosol. isotetradecanoyl-cardiolipin synthase, encoded by peg.2264.
- 2 Phosphatidylglycerol dihexadecanoyl <=> Glycerol + Palmitoylcardiolipin (B. subtilis) in the cytosol. palmitoyl-cardiolipin synthase, encoded by peg.2264.
- H2O + Glycerophosphoglycerol <=> Glycerol-3-phosphate + Glycerol in the cytosol. Glycerophosphodiester phosphodiesterase (Glycerophosphoglycerol) (EC 3.1.4.46), encoded by (peg.1016) or (peg.4131).
- H2O + 1-hexadec-9-enoyl-sn-glycerol 3-phosphate <=> H+ + Glycerol-3-phosphate + hexadecenoate in the cytosol. Lysophospholipase L1 (2-acylglycerophosphotidate, n-C16:1) (periplasm) (EC 3.1.1.5), encoded by peg.51.
- H2O + 2-octadec-11-enoyl-sn-glycerol 3-phosphate <=> H+ + Glycerol-3-phosphate + octadecenoate in the cytosol. Lysophospholipase L2 (2-acylglycerophosphotidate, n-C18:1) (EC 3.1.1.5), encoded by peg.51.
- Glycerol-3-phosphate + CDP-1,2-dioctadecanoylglycerol <=> CMP + Phosphatidylglycerophosphate dioctadecanoyl in the cytosol. Phosphatidylglycerol synthase (n-C18:0) (EC 2.7.8.5), encoded by peg.2132.
- H2O + Phosphatidylglycerophosphate dioctadecanoyl => Phosphate + H+ + Phosphatidylglycerol dioctadecanoyl in the cytosol. phosphatidylglycerol phosphate phosphatase (n-C18:0) (EC 3.1.3.27), encoded by peg.1377.
- H2O + Phosphatidylglycerol dioctadecanoyl <=> H+ + ocdca + 1-Acyl-sn-glycero-3-phosphoglycerol octadecanoyl in the cytosol. Phospholipase A2 (phosphatidylglycerol, n-C18:0) (periplasm) (EC 3.1.1.4), encoded by peg.779.
- H+ [extracellular] + ocdca [extracellular] <=> H+ [cytosol] + ocdca [cytosol]. Octadecanoate transport via proton symport, encoded by (peg.3003) or (peg.4488).
- H2O + 1,2-dioctadecanoyl-sn-glycerol 3-phosphate <=> H+ + ocdca + 1-octadecanoyl-sn-glycerol 3-phosphate in the cytosol. Phospholipase A2 (phosphatidate, n-C18:0) (periplasm) (EC 3.1.1.4), encoded by peg.779.
- ATP + CoA + H+ + ocdca => PPi + AMP + strcoa in the cytosol. fatty-acid--CoA ligase (octadecanoate) (EC 6.2.1.3), encoded by (peg.2090) or (peg.2296) or (peg.2382) or (peg.2909) or (peg.3123) or (peg.3944) or (peg.3985) or (peg.4529) or (peg.4801).
- strcoa + 1-octadecanoyl-sn-glycerol 3-phosphate => CoA + 1,2-dioctadecanoyl-sn-glycerol 3-phosphate in the cytosol. stearoyl-1-acylglycerol-3-phosphate O-acyltransferase (EC 2.3.1.51), encoded by peg.4276.
- CTP + 1,2-dioctadecanoyl-sn-glycerol 3-phosphate <=> PPi + CDP-1,2-dioctadecanoylglycerol in the cytosol. CDP-diacylglycerol synthetase (n-C18:0) (EC 2.7.7.41), encoded by peg.3241.
- L-Serine + CDP-1,2-dioctadecanoylglycerol => CMP + H+ + phosphatidylserine dioctadecanoyl in the cytosol. Phosphatidylserine syntase (n-C18:0) (EC 2.7.8.8), encoded by (peg.2301) or (peg.3671).
- 2 H+ + phosphatidylserine dioctadecanoyl <=> CO2 + phosphatidylethanolamine dioctadecanoyl in the cytosol. Phosphatidylserine decarboxylase (n-C18:0) (EC 4.1.1.65), encoded by peg.4128.
- H2O + phosphatidylethanolamine dioctadecanoyl <=> H+ + ocdca + 2-Acyl-sn-glycero-3-phosphoethanolamine (n-C18:0) in the cytosol. Phospholipase A1 (phosphatidylethanolamine, n-C18:0) (periplasm) (EC 3.1.1.32), encoded by peg.779.
- H2O + 1,2-dioctadecanoyl-sn-glycerol 3-phosphate <=> H+ + ocdca + 2-octadecanoyl-sn-glycerol 3-phosphate in the cytosol. Phospholipase A1 (phosphatidate, n-C18:0) (periplasm) (EC 3.1.1.32), encoded by peg.779.
- H2O + Phosphatidylglycerol dioctadecanoyl <=> H+ + ocdca + 2-Acyl-sn-glycero-3-phosphoglycerol octadecanoyl in the cytosol. Phospholipase A1 (phosphatidylglycerol, n-C18:0) (periplasm) (EC 3.1.1.32), encoded by peg.779.
- H2O + 2-octadecanoyl-sn-glycerol 3-phosphate <=> H+ + Glycerol-3-phosphate + ocdca in the cytosol. Lysophospholipase L2 (2-acylglycerophosphotidate, n-C18:0) (EC 3.1.1.5), encoded by peg.51.
- Glycerol-3-phosphate + Myristoyl-ACP => ACP + 1-tetradecanoyl-sn-glycerol 3-phosphate in the cytosol. glycerol-3-phosphate acyltransferase (C14:0) (EC 2.3.1.15), encoded by (peg.1148 and peg.2019) or (peg.180).
- Isobutyryl-CoA + ACP <=> CoA + isobutyryl-ACP in the cytosol. 2-methylpropionyl-CoA:[acyl-carrier-protein] transferase (EC 2.3.1.0), encoded by peg.2021.
- H+ + Malonyl-acyl-carrierprotein- + isobutyryl-ACP => CO2 + ACP + 4-methyl-3-oxo-pentanoyl-ACP in the cytosol. 2-methylpropionyl-ACP:malonyl-[acyl-carrier-protein] C-acyltransferase (decarboxylating) (EC 2.3.1.0), encoded by (peg.1650 and peg.1652 and peg.2024) or (peg.2020 and peg.2024) or (peg.2024 and peg.3125) or (peg.2024 and peg.3147).
- Isovaleryl-CoA + ACP <=> CoA + isovaleryl-ACP in the cytosol. 3-methylbutanoyl-CoA:[acyl-carrier-protein] transferase (EC 2.3.1.0), encoded by peg.2021.
- H+ + Malonyl-acyl-carrierprotein- + isovaleryl-ACP => CO2 + ACP + 5-methyl-3-oxo-hexanoyl-ACP in the cytosol. 3-methylbutanoyl-ACP:malonyl-[acyl-carrier-protein] C-acyltransferase (decarboxylating) (EC 2.3.1.0), encoded by (peg.1650 and peg.1652 and peg.2024) or (peg.2020 and peg.2024) or (peg.2024 and peg.3125) or (peg.2024 and peg.3147).
- CoA + 14-methyl-pentadecanoyl-ACP <=> fa6coa + ACP in the cytosol. 14-methyl-pentadecanoyl-ACP:[acyl-carrier-protein] transferase (EC 2.3.1.0), encoded by peg.2021.
- fa6coa + 1-isohexadecanoyl-sn-glycerol 3-phosphate => CoA + 1,2-diisohexadecanoyl-sn-glycerol 3-phosphate in the cytosol. isohexadecanoyl-1-acylglycerol-3-phosphate O-acyltransferase (EC 2.3.1.51), encoded by peg.4276.
- CTP + 1,2-diisohexadecanoyl-sn-glycerol 3-phosphate <=> PPi + CDP-1,2-diisohexadecanoylglycerol in the cytosol. isohexadecanoyl-phosphatidate cytidylyltransferase (EC 2.7.7.41), encoded by peg.3241.
- Glycerol-3-phosphate + CDP-1,2-diisohexadecanoylglycerol <=> CMP + Diisohexadecanoylphosphatidylglycerophosphate in the cytosol. isohexadecanoyl-CDPdiacylglycerol:sn-glycerol-3-phosphate 3-phosphatidyltransferase (EC 2.7.8.5), encoded by peg.2132.
- H2O + Diisohexadecanoylphosphatidylglycerophosphate => Phosphate + H+ + Diisohexadecanoylphosphatidylglycerol in the cytosol. isohexadecanoyl-Phosphatidylglycerophosphate phosphohydrolase (EC 3.1.3.27), encoded by peg.1377.
- L-Serine + CDP-1,2-diisohexadecanoylglycerol => CMP + H+ + Diisohexadecanoylphosphatidylserine in the cytosol. isohexadecanoyl-CDPdiacylglycerol-serine O-phosphatidyltransferase (EC 2.7.8.8), encoded by (peg.2301) or (peg.3671).
- 2 H+ + Diisohexadecanoylphosphatidylserine <=> CO2 + Diisohexadecanoylphosphatidylethanolamine in the cytosol. isohexadecanoyl-phosphatidylserine decarboxylase (EC 4.1.1.65), encoded by peg.4128.
- ATP + 1,2-Diisohexadecanoyl-sn-glycerol <=> ADP + 1,2-diisohexadecanoyl-sn-glycerol 3-phosphate in the cytosol. isohexadecanoyl-Diacylglycerol kinase (EC 2.7.1.107), encoded by peg.1969.
- Glycerol-3-phosphate + fa6coa => CoA + 1-isohexadecanoyl-sn-glycerol 3-phosphate in the cytosol. isohexadecanoyl-glycerol-3-phosphate O-acyltransferase (EC 2.3.1.15), encoded by (peg.1148 and peg.2019) or (peg.180).
- CoA + 12-methyl-tridecanoyl-ACP <=> fa1coa + ACP in the cytosol. 12-methyl-tridecanoyl-ACP:[acyl-carrier-protein] transferase (EC 2.3.1.0), encoded by peg.2021.
- Glycerol-3-phosphate + fa1coa => CoA + 1-isotetradecanoyl-sn-glycerol 3-phosphate in the cytosol. isotetradecanoyl-glycerol-3-phosphate O-acyltransferase (EC 2.3.1.15), encoded by (peg.1148 and peg.2019) or (peg.180).
- fa1coa + 1-isotetradecanoyl-sn-glycerol 3-phosphate => CoA + 1,2-diisotetradecanoyl-sn-glycerol 3-phosphate in the cytosol. isotetradecanoyl-1-acylglycerol-3-phosphate O-acyltransferase (EC 2.3.1.51), encoded by peg.4276.
- ATP + 1,2-Diisotetradecanoyl-sn-glycerol <=> ADP + 1,2-diisotetradecanoyl-sn-glycerol 3-phosphate in the cytosol. isotetradecanoyl-Diacylglycerol kinase (EC 2.7.1.107), encoded by peg.1969.
- CTP + 1,2-diisotetradecanoyl-sn-glycerol 3-phosphate <=> PPi + CDP-1,2-diisotetradecanoylglycerol in the cytosol. isotetradecanoyl-phosphatidate cytidylyltransferase (EC 2.7.7.41), encoded by peg.3241.
- Glycerol-3-phosphate + CDP-1,2-diisotetradecanoylglycerol <=> CMP + Diisotetradecanoylphosphatidylglycerophosphate in the cytosol. isotetradecanoyl-CDPdiacylglycerol:sn-glycerol-3-phosphate 3-phosphatidyltransferase (EC 2.7.8.5), encoded by peg.2132.
- H2O + Diisotetradecanoylphosphatidylglycerophosphate => Phosphate + H+ + Diisotetradecanoylphosphatidylglycerol in the cytosol. isotetradecanoyl-Phosphatidylglycerophosphate phosphohydrolase (EC 3.1.3.27), encoded by peg.1377.
- L-Serine + CDP-1,2-diisotetradecanoylglycerol => CMP + H+ + Diisotetradecanoylphosphatidylserine in the cytosol. isotetradecanoyl-CDPdiacylglycerol-serine O-phosphatidyltransferase (EC 2.7.8.8), encoded by (peg.2301) or (peg.3671).
- 2 H+ + Diisotetradecanoylphosphatidylserine <=> CO2 + Diisotetradecanoylphosphatidylethanolamine in the cytosol. isotetradecanoyl-phosphatidylserine decarboxylase (EC 4.1.1.65), encoded by peg.4128.
- CoA + hexadecanoyl-acp <=> Palmitoyl-CoA + ACP in the cytosol. hexadecanoyl-ACP:[acyl-carrier-protein] transferase (EC 2.3.1.2), encoded by peg.2021.
- Glycerol-3-phosphate + Palmitoyl-CoA => CoA + 1-hexadecanoyl-sn-glycerol 3-phosphate in the cytosol. palmitoyl-glycerol-3-phosphate O-acyltransferase (EC 2.3.1.15), encoded by (peg.1148 and peg.2019) or (peg.180).
- H2O + 1,2-dihexadecanoyl-sn-glycerol 3-phosphate <=> H+ + Palmitate + 1-hexadecanoyl-sn-glycerol 3-phosphate in the cytosol. Phospholipase A2 (phosphatidate, n-C16:0) (periplasm) (EC 3.1.1.4), encoded by peg.779.
- H2O + Phosphatidylglycerol dihexadecanoyl <=> H+ + Palmitate + 2-Acyl-sn-glycero-3-phosphoglycerol hexadecanoyl in the cytosol. Phospholipase A1 (phosphatidylglycerol, n-C16:0) (periplasm) (EC 3.1.1.32), encoded by peg.779.
- H2O + 1-Acyl-sn-glycero-3-phosphoglycerol hexadecanoyl <=> H+ + Palmitate + Glycerophosphoglycerol in the cytosol. Lysophospholipase L1 (2-acylglycerophosphoglycerol, n-C16:0) (periplasm) (EC 3.1.1.5), encoded by peg.51.
- H2O + Phosphatidylglycerol dihexadecanoyl <=> H+ + Palmitate + 1-Acyl-sn-glycero-3-phosphoglycerol hexadecanoyl in the cytosol. Phospholipase A2 (phosphatidylglycerol, n-C16:0) (periplasm) (EC 3.1.1.4), encoded by peg.779.
- H2O + phosphatidylethanolamine dihexadecanoyl <=> H+ + Palmitate + 1-Acyl-sn-glycero-3-phosphoethanolamine hexadecanoyl in the cytosol. Phospholipase A2 (phosphatidylethanolamine, n-C16:0) (periplasm) (EC 3.1.1.4), encoded by peg.779.
- H2O + 2-hexadecanoyl-sn-glycerol 3-phosphate <=> H+ + Glycerol-3-phosphate + Palmitate in the cytosol. Lysophospholipase L2 (2-acylglycerophosphotidate, n-C16:0) (EC 3.1.1.5), encoded by peg.51.
- H2O + 2-tetradecanoyl-sn-glycerol 3-phosphate <=> H+ + Glycerol-3-phosphate + Myristic acid in the cytosol. Lysophospholipase L2 (2-acylglycerophosphotidate, n-C14:0) (EC 3.1.1.5), encoded by peg.51.
- Glycerol-3-phosphate + fa3coa => CoA + 1-isopentadecanoyl-sn-glycerol 3-phosphate in the cytosol. isopentadecanoyl-glycerol-3-phosphate O-acyltransferase (EC 2.3.1.15), encoded by (peg.1148 and peg.2019) or (peg.180).
- fa3coa + 1-isopentadecanoyl-sn-glycerol 3-phosphate => CoA + 1,2-diisopentadecanoyl-sn-glycerol 3-phosphate in the cytosol. isopentadecanoyl-1-acylglycerol-3-phosphate O-acyltransferase (EC 2.3.1.51), encoded by peg.4276.
- CTP + 1,2-diisopentadecanoyl-sn-glycerol 3-phosphate <=> PPi + CDP-1,2-diisopentadecanoylglycerol in the cytosol. isopentadecanoyl-phosphatidate cytidylyltransferase (EC 2.7.7.41), encoded by peg.3241.
- Glycerol-3-phosphate + CDP-1,2-diisopentadecanoylglycerol <=> CMP + Diisopentadecanoylphosphatidylglycerophosphate in the cytosol. isopentadecanoyl-CDPdiacylglycerol:sn-glycerol-3-phosphate 3-phosphatidyltransferase (EC 2.7.8.5), encoded by peg.2132.
- H2O + Diisopentadecanoylphosphatidylglycerophosphate => Phosphate + H+ + Diisopentadecanoylphosphatidylglycerol in the cytosol. isopentadecanoyl-Phosphatidylglycerophosphate phosphohydrolase (EC 3.1.3.27), encoded by peg.1377.
- L-Serine + CDP-1,2-diisopentadecanoylglycerol => CMP + H+ + Diisopentadecanoylphosphatidylserine in the cytosol. isopentadecanoyl-CDPdiacylglycerol-serine O-phosphatidyltransferase (EC 2.7.8.8), encoded by (peg.2301) or (peg.3671).
- 2 H+ + Diisopentadecanoylphosphatidylserine <=> CO2 + Diisopentadecanoylphosphatidylethanolamine in the cytosol. isopentadecanoyl-phosphatidylserine decarboxylase (EC 4.1.1.65), encoded by peg.4128.
- ATP + 1,2-Diisopentadecanoyl-sn-glycerol <=> ADP + 1,2-diisopentadecanoyl-sn-glycerol 3-phosphate in the cytosol. isopentadecanoyl-Diacylglycerol kinase (EC 2.7.1.107), encoded by peg.1969.
- Glycerol-3-phosphate + Ubiquinone-8 => Glycerone-phosphate + Ubiquinol-8 in the cytosol. glycerol-3-phosphate dehydrogenase (ubiquinone-8) (EC 1.1.5.3, 1.1.99.5), encoded by (peg.4303) or (peg.926).
- D-fructose-1-phosphate <=> Glycerone-phosphate + D-Glyceraldehyde in the cytosol. D-Fructose 1-phosphate D-glyceraldehyde-3-phosphate-lyase (EC 4.1.2.13), encoded by peg.871.
- H2O + Glycerone-phosphate => Phosphate + H+ + Glycerone in the cytosol. Glycerone phosphate phosphohydrolase (alkaline optimum) (EC 3.1.3.1), encoded by (peg.1197) or (peg.1338 and peg.1339) or (peg.1937) or (peg.4084).
- Glycerol-3-phosphate + CDP-1,2-didodecanoylglycerol <=> CMP + Phosphatidylglycerophosphate didodecanoyl in the cytosol. Phosphatidylglycerol synthase (n-C12:0) (EC 2.7.8.5), encoded by peg.2132.
- H2O + Phosphatidylglycerophosphate didodecanoyl => Phosphate + H+ + Phosphatidylglycerol didodecanoyl in the cytosol. phosphatidylglycerol phosphate phosphatase (n-C14:0) (EC 3.1.3.27), encoded by peg.1377.
- H2O + Phosphatidylglycerol didodecanoyl <=> H+ + ddca + 2-Acyl-sn-glycero-3-phosphoglycerol dodecanoyl in the cytosol. Phospholipase A1 (phosphatidylglycerol, n-C12:0) (periplasm) (EC 3.1.1.32), encoded by peg.779.
- H2O + phosphatidylethanolamine didodecanoyl <=> H+ + ddca + 2-Acyl-sn-glycero-3-phosphoethanolamine dodecanoyl in the cytosol. Phospholipase A1 (phosphatidylethanolamine, n-C12:0) (periplasm) (EC 3.1.1.32), encoded by peg.779.
- H2O + 1-Acyl-sn-glycero-3-phosphoglycerol dodecanoyl <=> H+ + ddca + Glycerophosphoglycerol in the cytosol. Lysophospholipase L1 (2-acylglycerophosphoglycerol, n-C12:0) (periplasm) (EC 3.1.1.5), encoded by peg.51.
- H2O + 1-Acyl-sn-glycero-3-phosphoethanolamine dodecanoyl <=> H+ + Glycerophosphoethanolamine + ddca in the cytosol. Lysophospholipase L1 (2-acylglycerophosphoethanolamine, n-C12:0) (periplasm) (EC 3.1.1.5), encoded by peg.51.
- H2O + 2-Acyl-sn-glycero-3-phosphoethanolamine hexadec-9-enoyl <=> H+ + Glycerophosphoethanolamine + hexadecenoate in the cytosol. Lysophospholipase L2 (2-acylglycerophosphoethanolamine, n-C16:1) (EC 3.1.1.5), encoded by peg.51.
- H2O + 1-Acyl-sn-glycero-3-phosphoethanolamine hexadec-9-enoyl <=> H+ + Glycerophosphoethanolamine + hexadecenoate in the cytosol. Lysophospholipase L1 (2-acylglycerophosphoethanolamine, n-C16:1) (periplasm) (EC 3.1.1.5), encoded by peg.51.
- H2O + L-2-Lysophosphatidylethanolamine <=> H+ + Glycerophosphoethanolamine + octadecenoate in the cytosol. Lysophospholipase L1 (2-acylglycerophosphoethanolamine, n-C18:1) (periplasm) (EC 3.1.1.5), encoded by peg.51.
- H2O + 2-Acyl-sn-glycero-3-phosphoethanolamine octadec-11-enoyl <=> H+ + Glycerophosphoethanolamine + octadecenoate in the cytosol. Lysophospholipase L2 (2-acylglycerophosphoethanolamine, n-C18:1) (EC 3.1.1.5), encoded by peg.51.
- H2O + 1-Acyl-sn-glycero-3-phosphoethanolamine tetradec-7-enoyl <=> H+ + Glycerophosphoethanolamine + tetradecenoate in the cytosol. Lysophospholipase L1 (2-acylglycerophosphoethanolamine, n-C14:1) (periplasm) (EC 3.1.1.5), encoded by peg.51.
- H2O + 2-Acyl-sn-glycero-3-phosphoethanolamine tetradec-7-enoyl <=> H+ + Glycerophosphoethanolamine + tetradecenoate in the cytosol. Lysophospholipase L2 (2-acylglycerophosphoethanolamine, n-C14:1) (EC 3.1.1.5), encoded by peg.51.
- H2O + 1-Acyl-sn-glycero-3-phosphoethanolamine hexadecanoyl <=> H+ + Palmitate + Glycerophosphoethanolamine in the cytosol. Lysophospholipase L1 (2-acylglycerophosphoethanolamine, n-C16:0) (periplasm) (EC 3.1.1.5), encoded by peg.51.
- H2O + 2-Acyl-sn-glycero-3-phosphoethanolamine (n-C16:0) <=> H+ + Palmitate + Glycerophosphoethanolamine in the cytosol. Lysophospholipase L2 (2-acylglycerophosphoethanolamine, n-C16:0) (EC 3.1.1.5), encoded by peg.51.
- H+ [extracellular] + Palmitate [extracellular] <=> H+ [cytosol] + Palmitate [cytosol]. Hexadecanoate transport via proton symport, encoded by (peg.3003) or (peg.4488).
- H2O + phosphatidylethanolamine dihexadecanoyl <=> H+ + Palmitate + 2-Acyl-sn-glycero-3-phosphoethanolamine (n-C16:0) in the cytosol. Phospholipase A1 (phosphatidylethanolamine, n-C16:0) (periplasm) (EC 3.1.1.32), encoded by peg.779.
- H2O + 1-hexadecanoyl-sn-glycerol 3-phosphate <=> H+ + Glycerol-3-phosphate + Palmitate in the cytosol. Lysophospholipase L1 (2-acylglycerophosphotidate, n-C16:0) (periplasm) (EC 3.1.1.5), encoded by peg.51.
- Glycerol-3-phosphate + fa12coa => CoA + 1-anteisoheptadecanoyl-sn-glycerol 3-phosphate in the cytosol. anteisoheptadecanoyl-glycerol-3-phosphate O-acyltransferase (EC 2.3.1.15), encoded by (peg.1148 and peg.2019) or (peg.180).
- fa12coa + 1-anteisoheptadecanoyl-sn-glycerol 3-phosphate => CoA + 1,2-dianteisoheptadecanoyl-sn-glycerol 3-phosphate in the cytosol. anteisoheptadecanoyl-1-acylglycerol-3-phosphate O-acyltransferase (EC 2.3.1.51), encoded by peg.4276.
- CTP + 1,2-dianteisoheptadecanoyl-sn-glycerol 3-phosphate <=> PPi + CDP-1,2-dianteisoheptadecanoylglycerol in the cytosol. anteisoheptadecanoyl-phosphatidate cytidylyltransferase (EC 2.7.7.41), encoded by peg.3241.
- L-Serine + CDP-1,2-dianteisoheptadecanoylglycerol => CMP + H+ + Dianteisoheptadecanoylphosphatidylserine in the cytosol. anteisoheptadecanoyl-CDPdiacylglycerol-serine O-phosphatidyltransferase (EC 2.7.8.8), encoded by (peg.2301) or (peg.3671).
- 2 H+ + Dianteisoheptadecanoylphosphatidylserine <=> CO2 + Dianteisoheptadecanoylphosphatidylethanolamine in the cytosol. anteisoheptadecanoyl-phosphatidylserine decarboxylase (EC 4.1.1.65), encoded by peg.4128.
- 34.7965 H2O + 40.1701 ATP + 0.00556904 NAD + 0.00556904 NADP + 0.00556904 CoA + 0.00556904 FAD + 0.00556904 Pyridoxal phosphate + 0.00556904 S-Adenosyl-L-methionine + 0.256013 L-Glutamate + 0.00556904 Mn2+ + 0.595803 Glycine + 0.00556904 Zn2+ + 0.500058 L-Alanine + 0.209101 GTP + 0.333546 L-Lysine + 0.234679 L-Aspartate + 0.00556904 Sulfate + 0.288275 L-Arginine + 0.129877 CTP + 0.256013 L-Glutamine + 0.209702 L-Serine + 0.00556904 Cu2+ + 0.149341 L-Methionine + 0.140267 UTP + 0.00556904 Ca2+ + 0.0551573 L-Tryptophan + 0.180562 L-Phenylalanine + 0.134251 L-Tyrosine + 0.0889802 L-Cysteine + 0.00556904 Cl- + 0.438657 L-Leucine + 0.0132274 dATP + 0.0926226 L-Histidine + 0.215426 L-Proline + 0.234679 L-Asparagine + 0.00556904 Co2+ + 0.411598 L-Valine + 0.246647 L-Threonine + 0.00556904 Calomide + 0.00556904 K+ + 0.00556904 Riboflavin + 0.0102675 dGTP + 0.00556904 Mg_Mg + 0.00556904 Spermidine + 0.282551 L-Isoleucine + 0.0102675 dCTP + 0.0132274 TTP + 0.0290879 Bactoprenyl diphosphate + 0.00556904 Fe2+ + 0.00556904 fe3 + 0.00556904 ACP + 0.00556904 2-Demethylmenaquinone 8 + 0.0290879 core oligosaccharide lipid A + 0.00556904 Menaquinone 8 + 0.010648 phosphatidylethanolamine dioctadecanoyl + 0.010648 Phosphatidylglycerol dioctadecanoyl + 0.0290879 Peptidoglycan polymer (n subunits) + 0.010648 Diisoheptadecanoylphosphatidylethanolamine + 0.010648 Dianteisoheptadecanoylphosphatidylethanolamine + 0.010648 Diisoheptadecanoylphosphatidylglycerol + 0.010648 Dianteisoheptadecanoylphosphatidylglycerol + 0.010648 Stearoylcardiolipin (B. subtilis) + 0.010648 Isoheptadecanoylcardiolipin (B. subtilis) + 0.010648 Anteisoheptadecanoylcardiolipin (B. subtilis) + Protein biosynthesis + DNA replication + RNA transcription => 40 ADP + 39.9944 Phosphate + 0.602393 PPi + 40 H+ + 0.00556904 Dimethylbenzimidazole + 0.00556904 Cobinamide + Biomass + 0.00556904 apo-ACP + 0.0290879 Peptidoglycan polymer (n-1 subunits) in the cytosol. Biomass, encoded by UNIVERSAL.
- Undecaprenyl-diphospho-N-acetylmuramoyl--N-acetylglucosamine-L-ala-D-glu-meso-2-6-diaminopimeloyl-D-ala-D-ala + Peptidoglycan polymer (n-1 subunits) <=> Bactoprenyl diphosphate + Peptidoglycan polymer (n subunits) in the cytosol. Peptidoglycan subunit synthesis, encoded by (peg.333) or (peg.3744).
- Glycerol-3-phosphate + CDP-1,2-dianteisoheptadecanoylglycerol <=> CMP + Dianteisoheptadecanoylphosphatidylglycerophosphate in the cytosol. anteisoheptadecanoyl-CDPdiacylglycerol:sn-glycerol-3-phosphate 3-phosphatidyltransferase (EC 2.7.8.5), encoded by peg.2132.
- H2O + Dianteisoheptadecanoylphosphatidylglycerophosphate => Phosphate + H+ + Dianteisoheptadecanoylphosphatidylglycerol in the cytosol. anteisoheptadecanoyl-Phosphatidylglycerophosphate phosphohydrolase (EC 3.1.3.27), encoded by peg.1377.
- 2 Dianteisoheptadecanoylphosphatidylglycerol <=> Glycerol + Anteisoheptadecanoylcardiolipin (B. subtilis) in the cytosol. anteisoheptadecanoyl-cardiolipin synthase, encoded by peg.2264.
- 2 Dianteisopentadecanoylphosphatidylglycerol <=> Glycerol + Anteisopentadecanoylcardiolipin (B. subtilis) in the cytosol. anteisopentadecanoyl-cardiolipin synthase, encoded by peg.2264.
- 2 Phosphatidylglycerol dioctadecanoyl <=> Glycerol + Stearoylcardiolipin (B. subtilis) in the cytosol. stearoyl-cardiolipin synthase, encoded by peg.2264.
- 2 Phosphatidylglycerol ditetradecanoyl <=> Glycerol + Myristoylcardiolipin (B. subtilis) in the cytosol. myristoyl-cardiolipin synthase, encoded by peg.2264.
- ATP + 1,2-Dianteisoheptadecanoyl-sn-glycerol <=> ADP + 1,2-dianteisoheptadecanoyl-sn-glycerol 3-phosphate in the cytosol. anteisoheptadecanoyl-Diacylglycerol kinase (EC 2.7.1.107), encoded by peg.1969.
- H2O + 1-dodecanoyl-sn-glycerol 3-phosphate <=> H+ + Glycerol-3-phosphate + ddca in the cytosol. Lysophospholipase L1 (2-acylglycerophosphotidate, n-C12:0) (periplasm) (EC 3.1.1.5), encoded by peg.51.
- Glycerol-3-phosphate + Myristoyl-CoA => CoA + 1-tetradecanoyl-sn-glycerol 3-phosphate in the cytosol. myristoyl-glycerol-3-phosphate O-acyltransferase (EC 2.3.1.15), encoded by (peg.1148 and peg.2019) or (peg.180).
- H2O + 1,2-ditetradecanoyl-sn-glycerol 3-phosphate <=> H+ + Myristic acid + 1-tetradecanoyl-sn-glycerol 3-phosphate in the cytosol. Phospholipase A2 (phosphatidate, n-C14:0) (periplasm) (EC 3.1.1.4), encoded by peg.779.
- H2O + Phosphatidylglycerol ditetradecanoyl <=> H+ + Myristic acid + 1-Acyl-sn-glycero-3-phosphoglycerol tetradecanoyl in the cytosol. Phospholipase A2 (phosphatidylglycerol, n-C14:0) (periplasm) (EC 3.1.1.4), encoded by peg.779.
- ATP + CoA + H+ + Myristic acid => PPi + AMP + Myristoyl-CoA in the cytosol. fatty-acid--CoA ligase (tetradecanoate) (EC 6.2.1.3), encoded by (peg.2090) or (peg.2296) or (peg.2382) or (peg.2909) or (peg.3123) or (peg.3944) or (peg.3985) or (peg.4529) or (peg.4801).
- Myristoyl-CoA + 1-tetradecanoyl-sn-glycerol 3-phosphate => CoA + 1,2-ditetradecanoyl-sn-glycerol 3-phosphate in the cytosol. myristoyl-1-acylglycerol-3-phosphate O-acyltransferase (EC 2.3.1.51), encoded by peg.4276.
- CTP + 1,2-ditetradecanoyl-sn-glycerol 3-phosphate <=> PPi + CDP-1,2-ditetradecanoylglycerol in the cytosol. CDP-diacylglycerol synthetase (n-C14:0) (EC 2.7.7.41), encoded by peg.3241.
- L-Serine + CDP-1,2-ditetradecanoylglycerol => CMP + H+ + phosphatidylserine ditetradecanoyl in the cytosol. Phosphatidylserine syntase (n-C14:0) (EC 2.7.8.8), encoded by (peg.2301) or (peg.3671).
- 2 H+ + phosphatidylserine ditetradecanoyl <=> CO2 + phosphatidylethanolamine ditetradecanoyl in the cytosol. Phosphatidylserine decarboxylase (n-C14:0) (EC 4.1.1.65), encoded by peg.4128.
- H2O + phosphatidylethanolamine ditetradecanoyl <=> H+ + Myristic acid + 1-Acyl-sn-glycero-3-phosphoethanolamine tetradecanoyl in the cytosol. Phospholipase A2 (phosphatidylethanolamine, n-C14:0) (periplasm) (EC 3.1.1.4), encoded by peg.779.
- H2O + 1-Acyl-sn-glycero-3-phosphoglycerol tetradecanoyl <=> H+ + Glycerophosphoglycerol + Myristic acid in the cytosol. Lysophospholipase L1 (2-acylglycerophosphoglycerol, n-C14:0) (periplasm) (EC 3.1.1.5), encoded by peg.51.
- H2O + 2-Acyl-sn-glycero-3-phosphoglycerol octadec-11-enoyl <=> H+ + Glycerophosphoglycerol + octadecenoate in the cytosol. Lysophospholipase L2 (2-acylglycerophosphoglycerol, n-C18:1) (EC 3.1.1.5), encoded by peg.51.
- H2O + 1-Acyl-sn-glycero-3-phosphoglycerol hexadec-9-enoyl <=> H+ + Glycerophosphoglycerol + hexadecenoate in the cytosol. Lysophospholipase L1 (2-acylglycerophosphoglycerol, n-C16:1) (periplasm) (EC 3.1.1.5), encoded by peg.51.
- H2O + 1-Acyl-sn-glycero-3-phosphoglycerol octadec-11-enoyl <=> H+ + Glycerophosphoglycerol + octadecenoate in the cytosol. Lysophospholipase L1 (2-acylglycerophosphoglycerol, n-C18:1) (periplasm) (EC 3.1.1.5), encoded by peg.51.
- H2O + 2-Acyl-sn-glycero-3-phosphoglycerol dodecanoyl <=> H+ + ddca + Glycerophosphoglycerol in the cytosol. Lysophospholipase L2 (2-acylglycerophosphoglycerol, n-C12:0) (EC 3.1.1.5), encoded by peg.51.
- H2O + phosphatidylethanolamine didodecanoyl <=> H+ + ddca + 1-Acyl-sn-glycero-3-phosphoethanolamine dodecanoyl in the cytosol. Phospholipase A2 (phosphatidylethanolamine, n-C12:0) (periplasm) (EC 3.1.1.4), encoded by peg.779.
- H2O + 1,2-didodecanoyl-sn-glycerol 3-phosphate <=> H+ + ddca + 2-dodecanoyl-sn-glycerol 3-phosphate in the cytosol. Phospholipase A1 (phosphatidate, n-C12:0) (periplasm) (EC 3.1.1.32), encoded by peg.779.
- H2O + 2-dodecanoyl-sn-glycerol 3-phosphate <=> H+ + Glycerol-3-phosphate + ddca in the cytosol. Lysophospholipase L2 (2-acylglycerophosphotidate, n-C12:0) (EC 3.1.1.5), encoded by peg.51.
- Glycerol-3-phosphate + Palmitoyl-ACP => ACP + 1-hexadecanoyl-sn-glycerol 3-phosphate in the cytosol. glycerol-3-phosphate acyltransferase (C16:0) (EC 2.3.1.15), encoded by (peg.1148 and peg.2019) or (peg.180).
- CoA + 13-methyl-tetra-decanoyl-ACP <=> fa3coa + ACP in the cytosol. 13-methyl-tetra-decanoyl-ACP:[acyl-carrier-protein] transferase (EC 2.3.1.0), encoded by peg.2021.
- CoA + 12-methyl-tetra-decanoyl-ACP <=> fa4coa + ACP in the cytosol. 12-methyl-tetra-decanoyl-ACP:[acyl-carrier-protein] transferase (EC 2.3.1.0), encoded by peg.2021.
- Glycerol-3-phosphate + fa4coa => CoA + 1-anteisopentadecanoyl-sn-glycerol 3-phosphate in the cytosol. anteisopentadecanoyl-glycerol-3-phosphate O-acyltransferase (EC 2.3.1.15), encoded by (peg.1148 and peg.2019) or (peg.180).
- fa4coa + 1-anteisopentadecanoyl-sn-glycerol 3-phosphate => CoA + 1,2-dianteisopentadecanoyl-sn-glycerol 3-phosphate in the cytosol. anteisopentadecanoyl-1-acylglycerol-3-phosphate O-acyltransferase (EC 2.3.1.51), encoded by peg.4276.
- ATP + 1,2-Dianteisopentadecanoyl-sn-glycerol <=> ADP + 1,2-dianteisopentadecanoyl-sn-glycerol 3-phosphate in the cytosol. anteisopentadecanoyl-Diacylglycerol kinase (EC 2.7.1.107), encoded by peg.1969.
- CTP + 1,2-dianteisopentadecanoyl-sn-glycerol 3-phosphate <=> PPi + CDP-1,2-dianteisopentadecanoylglycerol in the cytosol. anteisopentadecanoyl-phosphatidate cytidylyltransferase (EC 2.7.7.41), encoded by peg.3241.
- L-Serine + CDP-1,2-dianteisopentadecanoylglycerol => CMP + H+ + Dianteisopentadecanoylphosphatidylserine in the cytosol. anteisopentadecanoyl-CDPdiacylglycerol-serine O-phosphatidyltransferase (EC 2.7.8.8), encoded by (peg.2301) or (peg.3671).
- 2 H+ + Dianteisopentadecanoylphosphatidylserine <=> CO2 + Dianteisopentadecanoylphosphatidylethanolamine in the cytosol. anteisopentadecanoyl-phosphatidylserine decarboxylase (EC 4.1.1.65), encoded by peg.4128.
- Glycerol-3-phosphate + CDP-1,2-dianteisopentadecanoylglycerol <=> CMP + Dianteisopentadecanoylphosphatidylglycerophosphate in the cytosol. anteisopentadecanoyl-CDPdiacylglycerol:sn-glycerol-3-phosphate 3-phosphatidyltransferase (EC 2.7.8.5), encoded by peg.2132.
- H2O + Dianteisopentadecanoylphosphatidylglycerophosphate => Phosphate + H+ + Dianteisopentadecanoylphosphatidylglycerol in the cytosol. anteisopentadecanoyl-Phosphatidylglycerophosphate phosphohydrolase (EC 3.1.3.27), encoded by peg.1377.
- 2-Methylbutyryl-CoA + ACP <=> CoA + 2-methylbutyryl-ACP in the cytosol. 2-methylbutanoyl-CoA:[acyl-carrier-protein] transferase (EC 2.3.1.0), encoded by peg.2021.
- H+ + Malonyl-acyl-carrierprotein- + 2-methylbutyryl-ACP => CO2 + ACP + 4-methyl-3-oxo-hexanoyl-ACP in the cytosol. 4-methyl-3-oxo-hexanoyl-ACP:malonyl-[acyl-carrier-protein] C-acyltransferase (decarboxylating) (EC 2.3.1.0), encoded by (peg.1650 and peg.1652 and peg.2024) or (peg.2020 and peg.2024) or (peg.2024 and peg.3125) or (peg.2024 and peg.3147).
- CoA + Myristoyl-ACP <=> Myristoyl-CoA + ACP in the cytosol. tetradecanoyl-ACP:[acyl-carrier-protein] transferase (EC 2.3.1.1), encoded by peg.2021.
- CoA + 14-methyl-hexa-decanoyl-ACP <=> fa12coa + ACP in the cytosol. 14-methyl-hexa-decanoyl-ACP:[acyl-carrier-protein] transferase (EC 2.3.1.0), encoded by peg.2021.
- CoA + 15-methyl-hexa-decanoyl-ACP <=> fa11coa + ACP in the cytosol. 15-methyl-hexa-decanoyl-ACP:[acyl-carrier-protein] transferase (EC 2.3.1.0), encoded by peg.2021.
- Glycerol-3-phosphate + fa11coa => CoA + 1-isoheptadecanoyl-sn-glycerol 3-phosphate in the cytosol. isoheptadecanoyl-glycerol-3-phosphate O-acyltransferase (EC 2.3.1.15), encoded by (peg.1148 and peg.2019) or (peg.180).
- CoA + Octodecanoyl-ACP <=> strcoa + ACP in the cytosol. stearyl-ACP:[acyl-carrier-protein] transferase (EC 2.3.1.3), encoded by peg.2021.
- Glycerol-3-phosphate + strcoa => CoA + 1-octadecanoyl-sn-glycerol 3-phosphate in the cytosol. stearoyl-glycerol-3-phosphate O-acyltransferase (EC 2.3.1.15), encoded by (peg.1148 and peg.2019) or (peg.180).
- H2O + 1-octadecanoyl-sn-glycerol 3-phosphate <=> H+ + Glycerol-3-phosphate + ocdca in the cytosol. Lysophospholipase L1 (2-acylglycerophosphotidate, n-C18:0) (periplasm) (EC 3.1.1.5), encoded by peg.51.
- Glycerol-3-phosphate + CDP-1,2-dihexadecanoylglycerol <=> CMP + Phosphatidylglycerophosphate dihexadecanoyl in the cytosol. Phosphatidylglycerol synthase (n-C16:0) (EC 2.7.8.5), encoded by peg.2132.
- H2O + Phosphatidylglycerophosphate dihexadecanoyl => Phosphate + H+ + Phosphatidylglycerol dihexadecanoyl in the cytosol. phosphatidylglycerol phosphate phosphatase (n-C16:0) (EC 3.1.3.27), encoded by peg.1377.
- Glycerol-3-phosphate + Tetradecenoyl-ACP => ACP + 1-tetradec-7-enoyl-sn-glycerol 3-phosphate in the cytosol. glycerol-3-phosphate acyltransferase (C14:1) (EC 2.3.1.15), encoded by (peg.1148 and peg.2019) or (peg.180).